Cardiolipin Biosynthesis CL(20:4(5Z,8Z,11Z,14Z)/22:5(7Z,10Z,13Z,16Z,19Z)/22:5(4Z,7Z,10Z,13Z,16Z)/18:2(9Z,12Z)) (SMP0079970, PW080986)

Organism: Bos taurus
Category: Metabolic

Summary
Cardiolipin (CL) is an important component of the inner mitochondrial membrane where it constitutes about 20% of the total lipid composition. It is essential for the optimal function of numerous enzymes that are involved in mitochondrial energy metabolism. (Wikipedia) Cardiolipin biosynthesis occurs mainly in the mitochondria, but there also exists an alternative synthesis route for CDP-diacylglycerol that takes place in the endoplasmic reticulum. This second route may supplement this pathway. All membrane-localized enzymes are coloured dark green in the image. First, dihydroxyacetone phosphate (or glycerone phosphate) from glycolysis is used by the cytosolic enzyme glycerol-3-phosphate dehydrogenase [NAD(+)] to synthesize sn-glycerol 3-phosphate. Second, the mitochondrial outer membrane enzyme glycerol-3-phosphate acyltransferase esterifies an acyl-group to the sn-1 position of sn-glycerol 3-phosphate to form 1-acyl-sn-glycerol 3-phosphate (lysophosphatidic acid or LPA). Third, the enzyme 1-acyl-sn-glycerol-3-phosphate acyltransferase converts LPA into phosphatidic acid (PA or 1,2-diacyl-sn-glycerol 3-phosphate) by esterifying an acyl-group to the sn-2 position of the glycerol backbone. PA is then transferred to the inner mitochondrial membrane to continue cardiolipin synthesis. Fourth, magnesium-dependent phosphatidate cytidylyltransferase catalyzes the conversion of PA into CDP-diacylglycerol. Fifth, CDP-diacylglycerol--glycerol-3-phosphate 3-phosphatidyltransferase synthesizes phosphatidylglycerophosphate (PGP). Sixth, phosphatidylglycerophosphatase and protein-tyrosine phosphatase dephosphorylates PGP to form phosphatidylglycerol (PG). Last, cardiolipin synthase catalyzes the synthesis of cardiolipin by transferring a phosphatidyl group from a second CDP-diacylglycerol to PG. It requires a divalent metal cation cofactor.

Reactions and transport
1. NADH + Dihydroxyacetone phosphate + Hydrogen Ion => NAD + Glycerol 3-phosphate; catalysed by Glycerol-3-phosphate dehydrogenase [NAD(+)], cytoplasmic (GPD1)
2. Arachidonyl-CoA + Glycerol 3-phosphate => Coenzyme A + LPA(20:4(5Z,8Z,11Z,14Z)/0:0); catalysed by Dihydroxyacetone phosphate acyltransferase (GNPAT)
3. Clupanodonoyl-CoA + LPA(20:4(5Z,8Z,11Z,14Z)/0:0) => Coenzyme A + PA(20:4(5Z,8Z,11Z,14Z)/22:5(7Z,10Z,13Z,16Z,19Z)); catalysed by 1-acyl-sn-glycerol-3-phosphate acyltransferase delta (AGPAT4)
4. Transport: PA(20:4(5Z,8Z,11Z,14Z)/22:5(7Z,10Z,13Z,16Z,19Z)) [Mitochondrial Outer Membrane] => PA(20:4(5Z,8Z,11Z,14Z)/22:5(7Z,10Z,13Z,16Z,19Z)) [Mitochondrial Inner Membrane]
5. Cytidine triphosphate + PA(20:4(5Z,8Z,11Z,14Z)/22:5(7Z,10Z,13Z,16Z,19Z)) => CDP-DG(20:4(5Z,8Z,11Z,14Z)/22:5(7Z,10Z,13Z,16Z,19Z)) + Pyrophosphate; catalysed by Phosphatidate cytidylyltransferase 2 (CDS2); EC 2.7.7.41
6. CDP-DG(20:4(5Z,8Z,11Z,14Z)/22:5(7Z,10Z,13Z,16Z,19Z)) + Glycerol 3-phosphate => Cytidine monophosphate + PGP(20:4(5Z,8Z,11Z,14Z)/22:5(7Z,10Z,13Z,16Z,19Z)); catalysed by CDP-diacylglycerol--glycerol-3-phosphate 3-phosphatidyltransferase, mitochondrial (PGS1); EC 2.7.8.5
7. PGP(20:4(5Z,8Z,11Z,14Z)/22:5(7Z,10Z,13Z,16Z,19Z)) + Water => PG(20:4(5Z,8Z,11Z,14Z)/22:5(7Z,10Z,13Z,16Z,19Z)) + Phosphate; catalysed by Protein tyrosine phosphatase, mitochondrial 1 (PTPMT1)
8. PG(20:4(5Z,8Z,11Z,14Z)/22:5(7Z,10Z,13Z,16Z,19Z)) + CDP-DG(22:5(4Z,7Z,10Z,13Z,16Z)/18:2(9Z,12Z)) => Cytidine monophosphate + CL(20:4(5Z,8Z,11Z,14Z)/22:5(7Z,10Z,13Z,16Z,19Z)/22:5(4Z,7Z,10Z,13Z,16Z)/18:2(9Z,12Z)); catalysed by CRLS1 protein (CRLS1)

Linked pathways
Glycolysis via Dihydroxyacetone phosphate

Proteins
Glycerol-3-phosphate dehydrogenase [NAD(+)], cytoplasmic (GPD1, Q5EA88); Phosphatidate cytidylyltransferase 2 (CDS2, A0JNC1); Dihydroxyacetone phosphate acyltransferase (GNPAT, A4IF87); CDP-diacylglycerol--glycerol-3-phosphate 3-phosphatidyltransferase, mitochondrial (PGS1, Q2KJ28); CRLS1 protein (CRLS1, A5PJS7); Protein tyrosine phosphatase, mitochondrial 1 (PTPMT1, Q2NKZ7); 1-acyl-sn-glycerol-3-phosphate acyltransferase delta (AGPAT4, Q5E9R2)

Metabolites
Arachidonyl-CoA; CDP-DG(20:4(5Z,8Z,11Z,14Z)/22:5(7Z,10Z,13Z,16Z,19Z)); CDP-DG(22:5(4Z,7Z,10Z,13Z,16Z)/18:2(9Z,12Z)); CL(20:4(5Z,8Z,11Z,14Z)/22:5(7Z,10Z,13Z,16Z,19Z)/22:5(4Z,7Z,10Z,13Z,16Z)/18:2(9Z,12Z)); Clupanodonoyl-CoA; Coenzyme A; Cytidine monophosphate; Cytidine triphosphate; Dihydroxyacetone phosphate; Glycerol 3-phosphate; Hydrogen Ion; LPA(20:4(5Z,8Z,11Z,14Z)/0:0); NAD; NADH; PA(20:4(5Z,8Z,11Z,14Z)/22:5(7Z,10Z,13Z,16Z,19Z)); PG(20:4(5Z,8Z,11Z,14Z)/22:5(7Z,10Z,13Z,16Z,19Z)); PGP(20:4(5Z,8Z,11Z,14Z)/22:5(7Z,10Z,13Z,16Z,19Z)); Phosphate; Pyrophosphate; Water